Organism: Mus musculus
Category: Metabolic
Propagated by homology from PW023676

Description:
A triglyceride (TG, triacylglycerol, TAG, or triacylglyceride) is an ester derived from glycerol and three fatty acids. Triglycerides are the main constituents of body fat in humans and other animals, as well as vegetable fat. They are also present in the blood to enable the bidirectional transference of adipose fat and blood glucose from the liver, and are a major component of human skin oils. (Wikipedia) De novo biosynthesis of triglycerides is also known as the phosphatidic acid pathway, and it is mainly associated with the liver and adipose tissue. All membrane-localized enzymes are coloured dark green in the image. First, dihydroxyacetone phosphate (or glycerone phosphate) from glycolysis is used by the cytosolic enzyme glycerol-3-phosphate dehydrogenase [NAD(+)] to synthesize sn-glycerol 3-phosphate. Second, the mitochondrial outer membrane enzyme glycerol-3-phosphate acyltransferase esterifies an acyl-group to the sn-1 position of sn-glycerol 3-phosphate to form 1-acyl-sn-glycerol 3-phosphate (lysophosphatidic acid or LPA). The next three steps are localized to the endoplasmic reticulum membrane. The enzyme 1-acyl-sn-glycerol-3-phosphate acyltransferase converts LPA into phosphatidic acid (1,2-diacyl-sn-glycerol 3-phosphate) by esterifying an acyl-group to the sn-2 position of the glycerol backbone. Next, magnesium-dependent phosphatidate phosphatase catalyzes the conversion of phosphatidic acid into diacylglycerol. Last, the enzyme diacylglycerol O-acyltransferase synthesizes triacylglycerol from diacylglycerol and a fatty acyl-CoA.

Proteins:
Glycerol-3-phosphate dehydrogenase [NAD(+)], cytoplasmic (Gpd1, P13707); Glycerol-3-phosphate dehydrogenase [NAD(+)], cytoplasmic (Gpd1, Q5DTS5); Glycerol-3-phosphate acyltransferase; 1-acyl-sn-glycerol-3-phosphate acyltransferase

Genes in the diagram:
Gpam, Agpat1, Lpin1, Dgat1

Metabolites:
Clupanodonoyl-CoA; Coenzyme A; DG(20:1(11Z)/24:1(15Z)/0:0); Dihydroxyacetone phosphate; Glycerol 3-phosphate; Gondoyl-CoA; Hydrogen Ion; LysoPA(20:1(11Z)/0:0); NAD; NADH; Nervonoyl-CoA; PA(20:1(11Z)/24:1(15Z)); Phosphate; TG(20:1(11Z)/24:1(15Z)/22:5(7Z,10Z,13Z,16Z,19Z)); Water

Reactions among these elements:
1. Dihydroxyacetone phosphate + NADH => Glycerol 3-phosphate + NAD; catalyst: Glycerol-3-phosphate dehydrogenase [NAD(+)], cytoplasmic (Gpd1)
2. Gondoyl-CoA + Glycerol 3-phosphate => Coenzyme A + LysoPA(20:1(11Z)/0:0); catalyst: Glycerol-3-phosphate acyltransferase (Gpam)
3. LysoPA(20:1(11Z)/0:0) + Nervonoyl-CoA => Coenzyme A + PA(20:1(11Z)/24:1(15Z)); catalyst: 1-Acyl-sn-glycerol-3-phosphate acyltransferase (Agpat2)
4. PA(20:1(11Z)/24:1(15Z)) + Water => DG(20:1(11Z)/24:1(15Z)/0:0) + Phosphate; catalyst: Phosphatidate phosphatase (Lpin1)
5. DG(20:1(11Z)/24:1(15Z)/0:0) + Clupanodonoyl-CoA => TG(20:1(11Z)/24:1(15Z)/22:5(7Z,10Z,13Z,16Z,19Z)) + Coenzyme A; catalyst: Diacylglycerol O-acyltransferase

Pathway: De Novo Triacylglycerol Biosynthesis TG(20:1(11Z)/24:1(15Z)/22:5(7Z,10Z,13Z,16Z,19Z)) (PW137952)